AGORA2 Escherichia coli DH1: Glycolysis/gluconeogenesis
Organism: Escherichia coli DH1
38 reactions and 62 genes.

- H2O + Salicin 6-phosphate → 2-(Hydroxymethyl)phenol + D-Glucose 6-phosphate in the cytosol. 6-phospho-beta-glucosidase (EC 3.2.1.86), encoded by WP_000078765.1 or WP_000110363.1 or WP_001336277.1 or ECDH1ME8569_RS14910 or ECDH1ME8569_RS19175. MetaNetX MNXR68225.
- D-Glucose 6-phosphate ⇌ beta-D-glucose 6-phosphate in the cytosol. alpha-D-Glucose 6-phosphate ketol-isomerase (EC 5.3.1.9), encoded by WP_000789992.1 or ECDH1ME8569_RS20720. MetaNetX MNXR69084.
- beta-D-glucose 6-phosphate ⇌ D-Fructose 6-phosphate in the cytosol. beta-D-Glucose 6-phosphate ketol-isomerase (EC 5.3.1.9), encoded by WP_000789992.1 or ECDH1ME8569_RS20720. MetaNetX MNXR82946.
- ATP + D-Fructose 6-phosphate → ADP + D-Fructose 1,6-bisphosphate + H+ in the cytosol. Phosphofructokinase (EC 2.7.1.11), encoded by 536056.3.2030_23.peg or 536056.3.4328_22.peg. MetaNetX MNXR102507.
- D-Fructose 1,6-bisphosphate ⇌ Dihydroxyacetone phosphate + Glyceraldehyde 3-phosphate in the cytosol. Fructose-Bisphosphate Aldolase (EC 4.1.2.13), encoded by 536056.3.1646_4.peg or 536056.3.806_5.peg. Rhea 14732; KEGG R01068; MetaNetX MNXR99459.
- Dihydroxyacetone phosphate ⇌ Glyceraldehyde 3-phosphate in the cytosol. Triose-Phosphate Isomerase (EC 5.3.1.1), encoded by 536056.3.4324_45.peg. KEGG R01015; MetaNetX MNXR104918.
- Glyceraldehyde 3-phosphate + NAD+ + phosphate ⇌ 3-Phospho-D-glyceroyl phosphate + H+ + NADH in the cytosol. Glyceraldehyde-3-Phosphate Dehydrogenase (EC 1.2.1.12, 1.2.1.59), no gene assigned. Rhea 10303; KEGG R01061; MetaNetX MNXR100040.
- 3-Phospho-D-glyceroyl phosphate + H2O → 3-Phospho-D-glycerate + H+ + phosphate in the cytosol. Acylphosphatase (EC 3.6.1.7), encoded by ECDH1ME8569_RS04940. KEGG R01515; MetaNetX MNXR95410.
- 3-Phospho-D-glycerate + ATP ⇌ 3-Phospho-D-glyceroyl phosphate + ADP in the cytosol. Phosphoglycerate Kinase (EC 2.7.2.3), encoded by 536056.3.805_30.peg. Rhea 14804; KEGG R01512; MetaNetX MNXR102538.
- 3-Phospho-D-glyceroyl phosphate ⇌ 2,3-bisphosphonato-D-glycerate(5-) + H+ in the cytosol. Diphosphoglyceromutase (EC 5.4.2.4), encoded by WP_001350528.1 or ECDH1ME8569_RS10555. MetaNetX MNXR97765.
- D-Glycerate 2-phosphate ⇌ 3-Phospho-D-glycerate in the cytosol. Phosphoglycerate Mutase (EC 5.4.2.1, 5.4.2.11, 5.4.2.12), encoded by 536056.3.3047_33.peg or 536056.3.3812_33.peg or 536056.3.95_34.peg. Rhea 15904; KEGG R01518; MetaNetX MNXR102547.
- D-Fructose 1,6-bisphosphate + H2O → D-Fructose 6-phosphate + phosphate in the cytosol. Fructose-Bisphosphatase (EC 3.1.3.11), encoded by 536056.3.3995_8.peg or 536056.3.4318_10.peg or 536056.3.801_10.peg. MetaNetX MNXR99465.
- D-Glucose 6-phosphate ⇌ D-Fructose 6-phosphate in the cytosol. Glucose-6-Phosphate Isomerase (EC 5.3.1.9), encoded by 536056.3.4222_27.peg. MetaNetX MNXR102535.
- beta D-Glucose 1-phosphate ⇌ beta-D-glucose 6-phosphate in the cytosol. phosphoglucomutase (EC 5.4.2.2), encoded by (WP_000775794.1 or ECDH1ME8569_RS06745) or (ECDH1ME8569_RS06745 or WP_000775794.1). MetaNetX MNXR6562.
- D-Glucose 1-phosphate ⇌ D-Glucose 6-phosphate in the cytosol. Phosphoglucomutase (EC 5.4.2.2, 5.4.2.5, 5.4.2.8), encoded by (WP_001297249.1 or ECDH1ME8569_RS03465) or (WP_000775794.1 or ECDH1ME8569_RS06745). KEGG R08639; MetaNetX MNXR102548.
- H2O + Salicin 6-phosphate → 2-(Hydroxymethyl)phenol + beta-D-glucose 6-phosphate in the cytosol. Salicin 6 phosphate glucohydrolase (EC 3.2.1.86), encoded by ECDH1ME8569_RS13960 or (ECDH1ME8569_RS14910 or ECDH1ME8569_RS19175 or WP_000078765.1 or WP_000110363.1 or WP_001336277.1) or (ECDH1ME8569_RS19175 or ECDH1ME8569_RS14910 or WP_001336277.1 or WP_000078765.1 or WP_000110363.1). MetaNetX MNXR54928.
- Arbutin 6-phosphate + H2O → D-Glucose 6-phosphate + Hydroquinone in the cytosol. Arbutin 6-phosphate glucohydrolase (EC 3.2.1.86), encoded by WP_000110363.1 or WP_000078765.1 or WP_001336277.1 or ECDH1ME8569_RS14910 or ECDH1ME8569_RS19175. MetaNetX MNXR80352.
- Arbutin 6-phosphate + H2O → beta-D-glucose 6-phosphate + Hydroquinone in the cytosol. Arbutin 6-phosphate glucohydrolase (EC 3.2.1.86), encoded by ECDH1ME8569_RS13960 or (WP_000078765.1 or WP_000110363.1 or WP_001336277.1 or ECDH1ME8569_RS14910 or ECDH1ME8569_RS19175) or (WP_000078765.1 or WP_000110363.1 or WP_001336277.1 or ECDH1ME8569_RS14910 or ECDH1ME8569_RS19175). MetaNetX MNXR79708.
- alpha-D-Hexose 1-phosphate ⇌ alpha-D-Hexose 6-phosphate in the cytosol. alpha-D-Hexose 1-phosphate 1,6-phosphomutase, encoded by WP_000775794.1 or ECDH1ME8569_RS06745.
- Ethanol + NAD+ ⇌ Acetaldehyde + H+ + NADH in the cytosol. alcohol dehydrogenase (ethanol) (EC 1.1.1.1, 1.1.1.71), encoded by (ECDH1ME8569_RS18455 or ECDH1ME8569_RS06305 or WP_001058802.1 or ECDH1ME8569_RS22005 or ECDH1ME8569_RS01685 or ECDH1ME8569_RS07595 or WP_000741518.1) or (WP_001058802.1 or ECDH1ME8569_RS06305 or ECDH1ME8569_RS18455 or WP_000741518.1 or ECDH1ME8569_RS07595 or ECDH1ME8569_RS22005 or ECDH1ME8569_RS01685). Rhea 25293; KEGG R00754; MetaNetX MNXR95725.
- Acetaldehyde + H2O + NAD+ → Acetate + 2 H+ + NADH in the cytosol. Aldehyde Dehydrogenase (Acetaldehyde, NAD) (EC 1.2.1.3, 1.2.1.5), encoded by WP_000183980.1. Rhea 25297; KEGG R00710; MetaNetX MNXR95749.
- Acetate + ATP + CoA → Acetyl-CoA + AMP + Diphosphate in the cytosol. Acetyl Coenzyme A Synthetase (EC 6.2.1.1), encoded by WP_000078242.1 or ECDH1ME8569_RS20965. Rhea 23179; KEGG R00235; MetaNetX MNXR95413.
- S-Acetyldihydrolipoamide + CoA ⇌ Acetyl-CoA + dihydrolipoamide in the cytosol. pyruvate dehydrogenase (dihydrolipoamide) reversible (EC 2.3.1.12), encoded by ECDH1ME8569_RS00585. MetaNetX MNXR55828.
- dihydrolipoamide + NAD+ → H+ + lipoamide + NADH in the cytosol. pyruvate dehydrogenase (dihydrolipoamide dehydrogenase) (EC 1.8.1.4), encoded by ECDH1ME8569_RS00590 or ECDH1ME8569_RS00590 or ECDH1ME8569_RS01575. MetaNetX MNXR55548.
- D-Glyceraldehyde + H2O + NAD+ → D-glycerate + 2 H+ + NADH in the cytosol. aldehyde dehydrogenase D glyceraldehyde NAD, encoded by WP_000183980.1.
- 6-Phospho-beta-D-glucosyl-(1,4)-D-glucose + H2O → D-Glucose 6-phosphate + D-glucose in the cytosol. 6-phospho-beta-glucosidase (EC 3.2.1.86), encoded by (WP_000110363.1 or WP_000078765.1 or WP_001336277.1 or ECDH1ME8569_RS14910 or ECDH1ME8569_RS19175) or (WP_001336277.1 or WP_000110363.1 or WP_000078765.1 or ECDH1ME8569_RS19175 or ECDH1ME8569_RS14910). MetaNetX MNXR93692.
- beta D-glucose ⇌ D-glucose in the cytosol. aldose 1-epimerase (glucose), reversible (EC 5.1.3.3), encoded by (WP_001295268.1 or ECDH1ME8569_RS03830) or ECDH1ME8569_RS03845. MetaNetX MNXR93728.
- ATP + D-glucose → ADP + D-Glucose 6-phosphate + H+ in the cytosol. Hexokinase (D-Glucose:ATP) (EC 2.7.1.1, 2.7.1.2), encoded by ECDH1ME8569_RS12325 or WP_000170346.1. Rhea 17828; KEGG R00299; MetaNetX MNXR100612.
- D-Glycerate 2-phosphate ⇌ H2O + Phosphoenolpyruvate in the cytosol. Enolase (EC 4.2.1.11), encoded by 536056.3.950_3.peg. Rhea 10167; KEGG R00658; MetaNetX MNXR97932.
- ADP + H+ + Phosphoenolpyruvate → ATP + Pyruvate in the cytosol. Pyruvate Kinase (EC 2.7.1.40), encoded by 536056.3.1889_36.peg or 536056.3.2078_36.peg. Rhea 18160; KEGG R00200; MetaNetX MNXR103371.
- L-lactate + NAD+ ⇌ H+ + NADH + Pyruvate in the cytosol. L-Lactate Dehydrogenase (EC 1.1.1.27), encoded by ECDH1ME8569_RS18545 or ECDH1ME8569_RS18545. Rhea 23447; KEGG R00703; MetaNetX MNXR101040.
- ATP + H2O + Pyruvate → AMP + 2 H+ + Phosphoenolpyruvate + phosphate in the cytosol. phosphoenolpyruvate synthase (EC 2.7.9.2), encoded by ECDH1ME8569_RS08755 or WP_000069375.1. MetaNetX MNXR4414.
- ATP + D-Fructose 1-phosphate → ADP + D-Fructose 1,6-bisphosphate + H+ in the cytosol. fructose-1-phosphate kinase (EC 2.7.1.56), encoded by (unknown gene and (WP_000091263.1 or ECDH1ME8569_RS11180)) or (WP_000053415.1 or ECDH1ME8569_RS03835). MetaNetX MNXR2301.
- D-Glucose 1-phosphate + H2O → D-glucose + phosphate in the cytosol. Glucose-1-phosphatase, irreversible, encoded by ECDH1ME8569_RS05125.
- ATP + D-Glucose 1-phosphate + H+ → ADP alpha-D-glucoside(2-) + Diphosphate in the cytosol. glucose-1-phosphate adenylyltransferase (EC 2.7.7.27), encoded by unknown gene and (WP_000253975.1 or ECDH1ME8569_RS17585). MetaNetX MNXR33815.
- ATP + beta D-glucose → ADP + beta-D-glucose 6-phosphate + H+ in the cytosol. ATPD-glucose 6-phosphotransferase (EC 2.7.1.1), encoded by ECDH1ME8569_RS12325 or WP_000170346.1. MetaNetX MNXR5673.
- 3-Phospho-D-erythronate ⇌ H2O + Phosphoenol-4-deoxy-3-tetrulosonate in the cytosol. 3-Phospho-D-erythronate hydro-lyase, encoded by WP_001255628.1 or ECDH1ME8569_RS11680.
- ATP + D-Tagatose 6-phosphate → ADP + H+ + D-Tagatose 1,6-biphosphate in the cytosol. Phosphofructokinase (EC 2.7.1.11), encoded by ((WP_000091263.1 or ECDH1ME8569_RS11180) and unknown gene) or ECDH1ME8569_RS20160 or (ECDH1ME8569_RS03835 or WP_000053415.1). MetaNetX MNXR4173.